Pathway: Microbial metabolism in diverse environments - Salmonella enterica subsp. enterica serovar Typhimurium U288 (part 1 of 2)
KEGG pathway setu01120
Organism: Salmonella enterica subsp. enterica serovar Typhimurium U288 (Prokaryotes > Bacteria > Enterobacteria > Salmonella)
The steps and any description are KEGG's general ones. This genome's genes are matched to them by orthology.
Only part of this genome's gene assignments is listed here.
Class: Pathway map

Pentose phosphate pathway (Pentose phosphate cycle) (module M00004, complete in this genome)
Step 1: beta-D-Glucose 6-phosphate <=> D-Glucono-1,5-lactone 6-phosphate. beta-D-Glucose 6-phosphate + NADP+ <=> D-Glucono-1,5-lactone 6-phosphate + NADPH + H+ (R02736, EC 1.1.1.363, 1.1.1.49). Catalysed by glucose-6-phosphate 1-dehydrogenase: STU288_05830. Alternatively: beta-D-Glucose 6-phosphate + NAD+ <=> D-Glucono-1,5-lactone 6-phosphate + NADH + H+ (R10907, EC 1.1.1.363). Catalysed by glucose-6-phosphate 1-dehydrogenase: STU288_05830.
Step 2: D-Glucono-1,5-lactone 6-phosphate <=> 6-Phospho-D-gluconate. D-Glucono-1,5-lactone 6-phosphate + H2O <=> 6-Phospho-D-gluconate (R02035, EC 3.1.1.31). Catalysed by 6-phosphogluconolactonase: STU288_10490.
Step 3: 6-Phospho-D-gluconate <=> D-Ribulose 5-phosphate. 6-Phospho-D-gluconate + NADP+ <=> D-Ribulose 5-phosphate + CO2 + NADPH + H+ (R01528, EC 1.1.1.44). Catalysed by 6-phosphogluconate dehydrogenase: STU288_06790. Alternatively: 6-Phospho-D-gluconate + NAD+ <=> D-Ribulose 5-phosphate + CO2 + NADH + H+ (R10221, EC 1.1.1.343). Catalysed by 6-phosphogluconate dehydrogenase: STU288_06790.
Step 4: D-Ribulose 5-phosphate <=> D-Xylulose 5-phosphate (R01529, EC 5.1.3.1). Catalysed by ribulose-phosphate 3-epimerase: STU288_17615, STU288_20550.
Step 5: From the product of step 3: D-Ribulose 5-phosphate <=> D-Ribose 5-phosphate. D-Ribose 5-phosphate <=> D-Ribulose 5-phosphate (R01056, EC 5.3.1.6). Catalysed by ribose 5-phosphate isomerase A: STU288_15500.
Step 6: D-Ribose 5-phosphate + D-Xylulose 5-phosphate <=> Sedoheptulose 7-phosphate + D-Glyceraldehyde 3-phosphate. Sedoheptulose 7-phosphate + D-Glyceraldehyde 3-phosphate <=> D-Ribose 5-phosphate + D-Xylulose 5-phosphate (R01641, EC 2.2.1.1). Catalysed by transketolase: STU288_08080, STU288_08085, STU288_08735, STU288_15565.
Step 7: Sedoheptulose 7-phosphate + D-Glyceraldehyde 3-phosphate <=> D-Erythrose 4-phosphate + D-Fructose 6-phosphate (R08575, EC 2.2.1.2). Catalysed by transaldolase: STU288_00030, STU288_08730.
Step 8: D-Erythrose 4-phosphate + D-Xylulose 5-phosphate <=> D-Fructose 6-phosphate + D-Glyceraldehyde 3-phosphate. D-Fructose 6-phosphate + D-Glyceraldehyde 3-phosphate <=> D-Erythrose 4-phosphate + D-Xylulose 5-phosphate (R01067, EC 2.2.1.1). Catalysed by transketolase: STU288_08080, STU288_08085, STU288_08735, STU288_15565.
Step 9: D-Fructose 6-phosphate <=> alpha-D-Glucose 6-phosphate. alpha-D-Glucose 6-phosphate <=> D-Fructose 6-phosphate (R13199, EC 5.3.1.9). Catalysed by glucose-6-phosphate isomerase: pgi (STU288_21200); glucose-6-phosphate isomerase, archaeal: STU288_13950.
Step 10: alpha-D-Glucose 6-phosphate <=> beta-D-Glucose 6-phosphate (R02739, EC 5.1.3.15, 5.3.1.9). Catalysed by glucose-6-phosphate 1-epimerase: STU288_02765; glucose-6-phosphate isomerase: pgi; glucose-6-phosphate isomerase, archaeal: STU288_13950.

Lysine degradation, bacteria, L-lysine => succinate (module M00956, complete in this genome)
Step 1: L-Lysine <=> Cadaverine. L-Lysine <=> Cadaverine + CO2 (R00462, EC 4.1.1.18). Catalysed by lysine decarboxylase: STU288_01180, STU288_09155.
Step 2: Cadaverine <=> 5-Aminopentanal. Cadaverine + 2-Oxoglutarate <=> 5-Aminopentanal + L-Glutamate (R12214, EC 2.6.1.82). Catalysed by putrescine aminotransferase: STU288_16300.
Step 3: 5-Aminopentanal <=> 5-Aminopentanoate. 5-Aminopentanal + NAD+ + H2O <=> 5-Aminopentanoate + NADH + H+ (R12215, EC 1.2.1.19). Catalysed by aminobutyraldehyde dehydrogenase: STU288_04335.
Step 4: 5-Aminopentanoate <=> 5-Oxopentanoate. 5-Aminopentanoate + 2-Oxoglutarate <=> 5-Oxopentanoate + L-Glutamate (R02274, EC 2.6.1.48). Catalysed by 4-aminobutyrate aminotransferase / (S)-3-amino-2-methylpropionate transaminase / 5-aminovalerate transaminase: STU288_14130.
Step 5: 5-Oxopentanoate <=> Glutarate. 5-Oxopentanoate + NAD+ + H2O <=> Glutarate + NADH + H+ (R02401, EC 1.2.1.20). Catalysed by succinate-semialdehyde dehydrogenase / glutarate-semialdehyde dehydrogenase: gabD (STU288_14125), STU288_22670.
Step 6: Glutarate + 2-Oxoglutarate <=> (S)-2-Hydroxyglutarate + Succinate. Glutarate + 2-Oxoglutarate + Oxygen <=> (S)-2-Hydroxyglutarate + Succinate + CO2 (R12216, EC 1.14.11.64). Catalysed by glutarate dioxygenase: STU288_14115.
Step 7: (S)-2-Hydroxyglutarate <=> 2-Oxoglutarate. (S)-2-Hydroxyglutarate + Quinone <=> 2-Oxoglutarate + Hydroquinone (R12217, EC 1.1.5.13). Catalysed by (S)-2-hydroxyglutarate dehydrogenase: STU288_14120.

Homoprotocatechuate degradation, homoprotocatechuate => 2-oxohept-3-enedioate (module M00533, complete in this genome)
Step 1: 3,4-Dihydroxyphenylacetate <=> 2-Hydroxy-5-carboxymethylmuconate semialdehyde. 3,4-Dihydroxyphenylacetate + Oxygen <=> 2-Hydroxy-5-carboxymethylmuconate semialdehyde (R03303, EC 1.13.11.15). Catalysed by 3,4-dihydroxyphenylacetate 2,3-dioxygenase: STU288_01845.
Step 2: 2-Hydroxy-5-carboxymethylmuconate semialdehyde <=> 5-Carboxymethyl-2-hydroxymuconate. 2-Hydroxy-5-carboxymethylmuconate semialdehyde + NAD+ + H2O <=> 5-Carboxymethyl-2-hydroxymuconate + NADH + H+ (R04418, EC 1.2.1.60). Catalysed by 5-carboxymethyl-2-hydroxymuconic-semialdehyde dehydrogenase: STU288_01840.
Step 3: 5-Carboxymethyl-2-hydroxymuconate <=> 5-Carboxy-2-oxohept-3-enedioate (R04379, EC 5.3.3.10). Catalysed by 5-carboxymethyl-2-hydroxymuconate isomerase: STU288_01850.
Step 4: 5-Carboxy-2-oxohept-3-enedioate <=> 2-Hydroxyhepta-2,4-dienedioate. 5-Carboxy-2-oxohept-3-enedioate <=> 2-Hydroxyhepta-2,4-dienedioate + CO2 (R04380, EC 4.1.1.68). Catalysed by 5-oxopent-3-ene-1,2,5-tricarboxylate decarboxylase / 2-hydroxyhepta-2,4-diene-1,7-dioate isomerase: STU288_01835.
Step 5: 2-Hydroxyhepta-2,4-dienedioate <=> 2-Oxohept-3-enedioate. 2-Oxohept-3-enedioate <=> 2-Hydroxyhepta-2,4-dienedioate (R04134, EC 5.3.3.-). Catalysed by 5-oxopent-3-ene-1,2,5-tricarboxylate decarboxylase / 2-hydroxyhepta-2,4-diene-1,7-dioate isomerase: STU288_01835.

Methylcitrate cycle (module M00982, complete in this genome)
Step 1: Oxaloacetate + Propanoyl-CoA <=> 2-Methylcitrate. 2-Methylcitrate + CoA <=> Propanoyl-CoA + Oxaloacetate + H2O (R00931, EC 2.3.3.5). Catalysed by 2-methylcitrate synthase: STU288_12545.
Step 2: 2-Methylcitrate <=> 2-Methyl-trans-aconitate. Reaction R11263.
Step 3: 2-Methyl-trans-aconitate <=> (Z)-But-2-ene-1,2,3-tricarboxylate. Reaction R11264.
Alternative to steps 2-3: 2-Methylcitrate <=> (Z)-But-2-ene-1,2,3-tricarboxylate. 2-Methylcitrate <=> (Z)-But-2-ene-1,2,3-tricarboxylate + H2O (R04424, EC 4.2.1.79). Catalysed by 2-methylcitrate dehydratase: prpD (STU288_12540).
Step 4: (Z)-But-2-ene-1,2,3-tricarboxylate <=> (2S,3R)-3-Hydroxybutane-1,2,3-tricarboxylate. (2S,3R)-3-Hydroxybutane-1,2,3-tricarboxylate <=> (Z)-But-2-ene-1,2,3-tricarboxylate + H2O (R04425, EC 4.2.1.99). Catalysed by aconitate hydratase 2 / 2-methylisocitrate dehydratase: STU288_00800.
Step 5: (2S,3R)-3-Hydroxybutane-1,2,3-tricarboxylate <=> Succinate. (2S,3R)-3-Hydroxybutane-1,2,3-tricarboxylate <=> Pyruvate + Succinate (R00409, EC 4.1.3.30). Catalysed by isocitrate/methylisocitrate lyase: STU288_21005; methylisocitrate lyase: prpB (STU288_12550).
Step 6: Succinate <=> Fumarate. Quinone + Succinate <=> Hydroquinone + Fumarate (R02164, EC 1.3.5.1). Catalysed by succinate dehydrogenase flavoprotein subunit: sdhA (STU288_10740); succinate dehydrogenase iron-sulfur subunit: sdhB (STU288_10735); succinate dehydrogenase cytochrome b subunit: sdhC (STU288_10750); succinate dehydrogenase membrane anchor subunit: sdhD (STU288_10745); succinate dehydrogenase flavoprotein subunit: STU288_21810; succinate dehydrogenase iron-sulfur subunit: STU288_21805.
Step 7: Fumarate <=> (S)-Malate. (S)-Malate <=> Fumarate + H2O (R01082, EC 4.2.1.2). Catalysed by fumarate hydratase D: STU288_03260; fumarate hydratase, class I: STU288_03650, STU288_21595; fumarate hydratase subunit alpha: STU288_10615; fumarate hydratase subunit beta: STU288_10620; fumarate hydratase, class II: fumC (STU288_03655).
Step 8: (S)-Malate <=> Oxaloacetate. (S)-Malate + NAD+ <=> Oxaloacetate + NADH + H+ (R00342, EC 1.1.1.37). Catalysed by malate dehydrogenase: STU288_17015.

Formaldehyde assimilation, ribulose monophosphate pathway (module M00345, complete in this genome)
Step 1: D-Ribulose 5-phosphate + Formaldehyde <=> D-arabino-Hex-3-ulose 6-phosphate (R05338, EC 4.1.2.43). Catalysed by 3-hexulose-6-phosphate synthase: STU288_13940.
Step 2: D-arabino-Hex-3-ulose 6-phosphate <=> D-Fructose 6-phosphate (R05339, EC 5.3.1.27). Catalysed by 6-phospho-3-hexuloisomerase: STU288_13945.
Step 3: D-Fructose 6-phosphate <=> D-Fructose 1,6-bisphosphate. ATP + D-Fructose 6-phosphate <=> ADP + D-Fructose 1,6-bisphosphate (R00756, EC 2.7.1.11). Catalysed by 6-phosphofructokinase 1: STU288_20460; 6-phosphofructokinase 2: STU288_02955.
Step 4: D-Fructose 1,6-bisphosphate <=> D-Glyceraldehyde 3-phosphate. D-Fructose 1,6-bisphosphate <=> Glycerone phosphate + D-Glyceraldehyde 3-phosphate (R01068, EC 4.1.2.13). Catalysed by fructose-bisphosphate aldolase, class II: STU288_15525; fructose-bisphosphate aldolase, class I: STU288_07085.

Entner-Doudoroff pathway, glucose-6P => glyceraldehyde-3P + pyruvate (module M00008, complete in this genome)
Step 1: beta-D-Glucose 6-phosphate <=> D-Glucono-1,5-lactone 6-phosphate. Reaction R02736 (STU288_05830), as in step 1 of module M00004.
Step 2: D-Glucono-1,5-lactone 6-phosphate <=> 6-Phospho-D-gluconate. Reaction R02035 (STU288_10490), as in step 2 of module M00004.
Step 3: 6-Phospho-D-gluconate <=> 2-Dehydro-3-deoxy-6-phospho-D-gluconate. 6-Phospho-D-gluconate <=> 2-Dehydro-3-deoxy-6-phospho-D-gluconate + H2O (R02036, EC 4.2.1.12). Catalysed by phosphogluconate dehydratase: STU288_05825.
Step 4: 2-Dehydro-3-deoxy-6-phospho-D-gluconate <=> D-Glyceraldehyde 3-phosphate + Pyruvate (R05605, EC 4.1.2.14). Catalysed by 2-dehydro-3-deoxyphosphogluconate aldolase / (4S)-4-hydroxy-2-oxoglutarate aldolase: STU288_05820; 2-dehydro-3-deoxy-phosphogluconate aldolase: STU288_19035.

Assimilatory sulfate reduction, sulfate => H2S (module M00176, complete in this genome)
Step 1: Sulfate <=> Adenylyl sulfate. ATP + Sulfate <=> Diphosphate + Adenylyl sulfate (R00529, EC 2.7.7.4). Catalysed by sulfate adenylyltransferase subunit 1: cysN (STU288_14830); sulfate adenylyltransferase subunit 2: STU288_14835.
Step 2: Adenylyl sulfate <=> 3'-Phosphoadenylyl sulfate. ATP + Adenylyl sulfate <=> ADP + 3'-Phosphoadenylyl sulfate (R00509, EC 2.7.1.25). Catalysed by adenylylsulfate kinase: STU288_14825.
Step 3: 3'-Phosphoadenylyl sulfate <=> Sulfite. Thioredoxin + 3'-Phosphoadenylyl sulfate <=> Thioredoxin disulfide + Sulfite + Adenosine 3',5'-bisphosphate (R02021, EC 1.8.4.8). Catalysed by phosphoadenosine phosphosulfate reductase: STU288_14890.
Step 4: Sulfite <=> Hydrogen sulfide. Hydrogen sulfide + 3 NADP+ + 3 H2O <=> Sulfite + 3 NADPH + 3 H+ (R00858, EC 1.8.1.2). Catalysed by sulfite reductase (NADPH) flavoprotein alpha-component: cysJ (STU288_14900); sulfite reductase (NADPH) hemoprotein beta-component: STU288_14895; anaerobic sulfite reductase subunit B: STU288_09105.

Ascorbate degradation, ascorbate => D-xylulose-5P (module M00550, complete in this genome)
Step 1: Ascorbate <=> L-Ascorbate 6-phosphate. Protein N(pi)-phospho-L-histidine + Ascorbate <=> Protein histidine + L-Ascorbate 6-phosphate (R07671, EC 2.7.1.194). Catalysed by ascorbate PTS system EIIA or EIIAB component: STU288_08100, STU288_22005; ascorbate PTS system EIIB component: STU288_08095, STU288_09980, STU288_22000.
Step 2: L-Ascorbate 6-phosphate <=> 3-Dehydro-L-gulonate 6-phosphate. Reaction R07677.
Step 3: 3-Dehydro-L-gulonate 6-phosphate <=> L-Xylulose 5-phosphate. 3-Dehydro-L-gulonate 6-phosphate + H+ <=> L-Xylulose 5-phosphate + CO2 (R07125, EC 4.1.1.85). Catalysed by 3-dehydro-L-gulonate-6-phosphate decarboxylase: sgbH (STU288_18565), ulaD (STU288_22010).
Step 4: L-Xylulose 5-phosphate <=> L-Ribulose 5-phosphate. L-Ribulose 5-phosphate <=> L-Xylulose 5-phosphate (R03244, EC 5.1.3.22). Catalysed by L-ribulose-5-phosphate 3-epimerase: STU288_18570, STU288_22015.
Step 5: L-Ribulose 5-phosphate <=> D-Xylulose 5-phosphate (R05850, EC 5.1.3.4). Catalysed by L-ribulose-5-phosphate 4-epimerase: araD (STU288_00500), sgbE (STU288_18575), sgaE (STU288_22020).

Dissimilatory nitrate reduction, nitrate => ammonia (module M00530, complete in this genome)
Step 1: Nitrate => Nitrite. Nitrite + Acceptor + H2O <=> Nitrate + Reduced acceptor (R00798, EC 1.7.99.-). Catalysed by nitrate reductase / nitrite oxidoreductase, alpha subunit: narZ (STU288_04235), narG (STU288_05185); nitrate reductase / nitrite oxidoreductase, beta subunit: narY (STU288_04240), narH (STU288_05180); nitrate reductase gamma subunit: STU288_04250, narI (STU288_05170); nitrate reductase (cytochrome): STU288_07670; nitrate reductase (cytochrome), electron transfer subunit: napB (STU288_07655). Alternatively: Nitrate + Hydroquinone <=> Nitrite + Quinone + H2O (R09497, EC 1.7.5.1). Catalysed by nitrate reductase / nitrite oxidoreductase, alpha subunit: narZ, narG; nitrate reductase / nitrite oxidoreductase, beta subunit: narY, narH; nitrate reductase gamma subunit: STU288_04250, narI. Alternatively: 2 Ferrocytochrome + Nitrate <=> 2 Ferricytochrome + Nitrite + H2O (R03071, EC 1.9.6.1). Catalysed by nitrate reductase (cytochrome): STU288_07670.
Step 2: Nitrite <=> Ammonia. Ammonia + 3 NAD+ + 2 H2O <=> Nitrite + 3 NADH + 3 H+ (R00787, EC 1.7.1.15). Catalysed by nitrite reductase (NADH) large subunit: STU288_17570; nitrite reductase (NADH) small subunit: nirD (STU288_17575). Alternatively: Ammonia + 2 H2O + 6 Ferricytochrome c <=> Nitrite + 6 Ferrocytochrome c + 6 H+ (R05712, EC 1.7.2.2). Catalysed by nitrite reductase (cytochrome c-552): nrfA (STU288_21470).

Phosphate acetyltransferase-acetate kinase pathway, acetyl-CoA => acetate (module M00579, complete in this genome)
Step 1: Acetyl-CoA <=> Acetyl phosphate. Acetyl-CoA + Orthophosphate <=> CoA + Acetyl phosphate (R00230, EC 2.3.1.8). Catalysed by phosphate acetyltransferase: STU288_08070.
Step 2: Acetyl phosphate <=> Acetate. ATP + Acetate <=> ADP + Acetyl phosphate (R00315, EC 2.7.2.1). Catalysed by acetate kinase: STU288_08065.

Reductive pentose phosphate cycle (Calvin cycle) (module M00165, partly present)
Step 1: CO2 + D-Ribulose 1,5-bisphosphate <=> 3-Phospho-D-glycerate. Reaction R00024.
Step 2: 3-Phospho-D-glycerate <=> 3-Phospho-D-glyceroyl phosphate. ATP + 3-Phospho-D-glycerate <=> ADP + 3-Phospho-D-glyceroyl phosphate (R01512, EC 2.7.2.3). Catalysed by phosphoglycerate kinase: pgk (STU288_15530).
Step 3: 3-Phospho-D-glyceroyl phosphate <=> D-Glyceraldehyde 3-phosphate. D-Glyceraldehyde 3-phosphate + Orthophosphate + NAD+ <=> 3-Phospho-D-glyceroyl phosphate + NADH + H+ (R01061, EC 1.2.1.12). Catalysed by glyceraldehyde 3-phosphate dehydrogenase (phosphorylating): gapA (STU288_02775).
Step 4: D-Glyceraldehyde 3-phosphate <=> Glycerone phosphate (R01015, EC 5.3.1.1). Catalysed by triosephosphate isomerase (TIM): tpiA (STU288_20555).
Step 5: D-Glyceraldehyde 3-phosphate + Glycerone phosphate <=> D-Fructose 1,6-bisphosphate. Reaction R01068 (STU288_15525, STU288_07085), as in step 4 of module M00345.
Step 6: D-Fructose 1,6-bisphosphate <=> D-Fructose 6-phosphate. D-Fructose 1,6-bisphosphate + H2O <=> D-Fructose 6-phosphate + Orthophosphate (R00762, EC 3.1.3.11). Catalysed by fructose-1,6-bisphosphatase II: glpX (STU288_20575); fructose-1,6-bisphosphatase I: STU288_22150.
Step 7: D-Fructose 6-phosphate + D-Glyceraldehyde 3-phosphate <=> D-Erythrose 4-phosphate + D-Xylulose 5-phosphate. Reaction R01067 (STU288_08080, STU288_08085, STU288_08735, STU288_15565), as in step 8 of module M00004.
Step 8: D-Erythrose 4-phosphate + Glycerone phosphate <=> Sedoheptulose 1,7-bisphosphate. Sedoheptulose 1,7-bisphosphate <=> Glycerone phosphate + D-Erythrose 4-phosphate (R01829, EC 4.1.2.13). Catalysed by fructose-bisphosphate aldolase, class II: STU288_15525; fructose-bisphosphate aldolase, class I: STU288_07085.
Step 9: From the product of step 7: D-Erythrose 4-phosphate + D-Fructose 6-phosphate <=> Sedoheptulose 7-phosphate + D-Glyceraldehyde 3-phosphate. Reaction R08575 (STU288_00030, STU288_08730), as in step 7 of module M00004.
Step 10: From the product of step 8: Sedoheptulose 1,7-bisphosphate <=> Sedoheptulose 7-phosphate. Reaction R01845.
Step 11: Sedoheptulose 7-phosphate + D-Glyceraldehyde 3-phosphate <=> D-Ribose 5-phosphate + D-Xylulose 5-phosphate. Reaction R01641 (STU288_08080, STU288_08085, STU288_08735, STU288_15565), as in step 6 of module M00004.
Step 12: D-Ribose 5-phosphate <=> D-Ribulose 5-phosphate. Reaction R01056 (STU288_15500), as in step 5 of module M00004.
Step 13: From the product of step 11: D-Xylulose 5-phosphate <=> D-Ribulose 5-phosphate. Reaction R01529 (STU288_17615, STU288_20550), as in step 4 of module M00004.
Step 14: D-Ribulose 5-phosphate <=> D-Ribulose 1,5-bisphosphate. ATP + D-Ribulose 5-phosphate <=> ADP + D-Ribulose 1,5-bisphosphate (R01523, EC 2.7.1.19). Catalysed by phosphoribulokinase: STU288_17520.

Reductive citrate cycle (Arnon-Buchanan cycle) (module M00173, partly present)
Step 1: Acetyl-CoA <=> Pyruvate. 2 Reduced ferredoxin + Acetyl-CoA + CO2 + 2 H+ <=> 2 Oxidized ferredoxin + Pyruvate + CoA (R01196, EC 1.2.7.1). Catalysed by pyruvate-ferredoxin/flavodoxin oxidoreductase: STU288_04600. Alternatively: Pyruvate + CoA + Oxidized flavodoxin <=> Acetyl-CoA + CO2 + Reduced flavodoxin (R10866, EC 1.2.8.1). Catalysed by pyruvate-ferredoxin/flavodoxin oxidoreductase: STU288_04600.
Step 2: Pyruvate <=> Phosphoenolpyruvate. ATP + Pyruvate + H2O <=> AMP + Phosphoenolpyruvate + Orthophosphate (R00199, EC 2.7.9.2). Catalysed by pyruvate, water dikinase: STU288_03070.
Step 3: Phosphoenolpyruvate <=> Oxaloacetate. Orthophosphate + Oxaloacetate <=> H2O + Phosphoenolpyruvate + CO2 (R00345, EC 4.1.1.31). Catalysed by phosphoenolpyruvate carboxylase: STU288_20750.
Step 4: Oxaloacetate <=> (S)-Malate. Reaction R00342 (STU288_17015), as in step 8 of module M00982.
Step 5: (S)-Malate <=> Fumarate. Reaction R01082 (STU288_03260, STU288_03650, STU288_21595, STU288_10615, STU288_10620, fumC), as in step 7 of module M00982.
Step 6: Fumarate <=> Succinate. Reaction R02164 (sdhA, sdhB, sdhC, sdhD, STU288_21810, STU288_21805), as in step 6 of module M00982.
Step 7: Succinate <=> Succinyl-CoA. ATP + Succinate + CoA <=> ADP + Orthophosphate + Succinyl-CoA (R00405, EC 6.2.1.5). Catalysed by succinyl-CoA synthetase alpha subunit: STU288_10715; succinyl-CoA synthetase beta subunit: sucC (STU288_10720).
Step 8: Succinyl-CoA <=> 2-Oxoglutarate. Reaction R01197.
Step 9: 2-Oxoglutarate <=> Isocitrate. Isocitrate + NADP+ <=> 2-Oxoglutarate + CO2 + NADPH + H+ (R00267, EC 1.1.1.42). Catalysed by isocitrate dehydrogenase: STU288_02525.
Step 10: Isocitrate <=> cis-Aconitate. Isocitrate <=> cis-Aconitate + H2O (R01900, EC 4.2.1.3). Catalysed by aconitate hydratase: STU288_04935; aconitate hydratase 2 / 2-methylisocitrate dehydratase: STU288_00800.
Step 11: cis-Aconitate <=> Citrate. Citrate <=> cis-Aconitate + H2O (R01325, EC 4.2.1.3). Catalysed by aconitate hydratase: STU288_04935; aconitate hydratase 2 / 2-methylisocitrate dehydratase: STU288_00800.
Step 12: Citrate <=> (3S)-Citryl-CoA. Reaction R01322.
Step 13: (3S)-Citryl-CoA <=> Oxaloacetate + Acetyl-CoA. Reaction R00354.

Dicarboxylate-hydroxybutyrate cycle (module M00374, partly present)
Step 1: Acetyl-CoA <=> Pyruvate. Reaction R01196 (STU288_04600), as in step 1 of module M00173.
Step 2: Pyruvate <=> Phosphoenolpyruvate. Reaction R00199 (STU288_03070), as in step 2 of module M00173.
Step 3: Phosphoenolpyruvate <=> Oxaloacetate. Reaction R00345 (STU288_20750), as in step 3 of module M00173.
Step 4: Oxaloacetate <=> (S)-Malate. Reaction R00342 (STU288_17015), as in step 8 of module M00982.
Step 5: (S)-Malate <=> Fumarate. Reaction R01082 (STU288_03260, STU288_03650, STU288_21595, STU288_10615, STU288_10620, fumC), as in step 7 of module M00982.
Step 6: Fumarate <=> Succinate. Reaction R02164 (sdhA, sdhB, sdhC, sdhD, STU288_21810, STU288_21805), as in step 6 of module M00982.
Step 7: Succinate <=> Succinyl-CoA. Reaction R00405 (STU288_10715, sucC), as in step 7 of module M00173.
Step 8: Succinyl-CoA <=> Succinate semialdehyde. Reaction R09280.
Step 9: Succinate semialdehyde <=> 4-Hydroxybutanoic acid. Reaction R09281.
Step 10: 4-Hydroxybutanoic acid <=> 4-Hydroxybutyryl-CoA. Reaction R09279.
Step 11: 4-Hydroxybutyryl-CoA <=> Crotonoyl-CoA. Reaction R10782.
Step 12: Crotonoyl-CoA <=> (S)-3-Hydroxybutanoyl-CoA. (S)-3-Hydroxybutanoyl-CoA <=> Crotonoyl-CoA + H2O (R03026, EC 4.2.1.17). Catalysed by 3-hydroxyacyl-CoA dehydrogenase / enoyl-CoA hydratase / 3-hydroxybutyryl-CoA epimerase: fadJ (STU288_08325); 3-hydroxyacyl-CoA dehydrogenase / enoyl-CoA hydratase / 3-hydroxybutyryl-CoA epimerase / enoyl-CoA isomerase: fadB (STU288_20080).
Step 13: (S)-3-Hydroxybutanoyl-CoA <=> Acetoacetyl-CoA. (S)-3-Hydroxybutanoyl-CoA + NAD+ <=> Acetoacetyl-CoA + NADH + H+ (R01975, EC 1.1.1.35). Catalysed by 3-hydroxyacyl-CoA dehydrogenase / enoyl-CoA hydratase / 3-hydroxybutyryl-CoA epimerase: fadJ; 3-hydroxyacyl-CoA dehydrogenase / enoyl-CoA hydratase / 3-hydroxybutyryl-CoA epimerase / enoyl-CoA isomerase: fadB.
Step 14: Acetoacetyl-CoA <=> Acetyl-CoA. 2 Acetyl-CoA <=> CoA + Acetoacetyl-CoA (R00238, EC 2.3.1.16, 2.3.1.9). Catalysed by acetyl-CoA C-acetyltransferase: STU288_15260; acetyl-CoA acyltransferase: fadI (STU288_08330), fadA (STU288_20075).

Galacturonate degradation, bacteria, galacturonate => pyruvate + glyceraldehyde-3P (module M00631, partly present)
Step 1: D-Galacturonate <=> D-Tagaturonate (R01983, EC 5.3.1.12). Catalysed by glucuronate isomerase: STU288_15885.
Step 2: D-Tagaturonate <=> D-Altronate. Reaction R02555.
Step 3: D-Altronate <=> 2-Dehydro-3-deoxy-D-gluconate. D-Altronate <=> 2-Dehydro-3-deoxy-D-gluconate + H2O (R01540, EC 4.2.1.7). Catalysed by altronate dehydratase small subunit: STU288_11125; altronate dehydratase large subunit: STU288_11120.
Step 4: 2-Dehydro-3-deoxy-D-gluconate <=> 2-Dehydro-3-deoxy-6-phospho-D-gluconate. ATP + 2-Dehydro-3-deoxy-D-gluconate <=> ADP + 2-Dehydro-3-deoxy-6-phospho-D-gluconate (R01541, EC 2.7.1.45). Catalysed by 2-dehydro-3-deoxygluconokinase: STU288_18245.
Step 5: 2-Dehydro-3-deoxy-6-phospho-D-gluconate <=> Pyruvate + D-Glyceraldehyde 3-phosphate. Reaction R05605 (STU288_05820, STU288_19035), as in step 4 of module M00008.

Further reactions
Acetyl-CoA <=> Malonyl-CoA. ATP + Acetyl-CoA + HCO3- <=> ADP + Orthophosphate + Malonyl-CoA (R00742, EC 6.4.1.2). Catalysed by acetyl-CoA carboxylase, biotin carboxylase subunit: STU288_17125; acetyl-CoA carboxylase carboxyl transferase subunit alpha: STU288_01170; acetyl-CoA carboxylase carboxyl transferase subunit beta: STU288_08215; acetyl-CoA carboxylase biotin carboxyl carrier protein: STU288_17120.
3-Hydroxypropionyl-CoA <=> Propenoyl-CoA. 3-Hydroxypropionyl-CoA <=> Propenoyl-CoA + H2O (R03045, EC 4.2.1.17). Catalysed by 3-hydroxyacyl-CoA dehydrogenase / enoyl-CoA hydratase / 3-hydroxybutyryl-CoA epimerase: fadJ; 3-hydroxyacyl-CoA dehydrogenase / enoyl-CoA hydratase / 3-hydroxybutyryl-CoA epimerase / enoyl-CoA isomerase: fadB.
3-Methylfumaryl-CoA <=> (3S)-Citramalyl-CoA. 3-Methylfumaryl-CoA + H2O <=> (3S)-Citramalyl-CoA (R09282, EC 4.2.1.153). Catalysed by 3-methylfumaryl-CoA hydratase: STU288_10120.
Acetaldehyde <=> Acetyl-CoA. Acetaldehyde + CoA + NAD+ <=> Acetyl-CoA + NADH + H+ (R00228, EC 1.2.1.10). Catalysed by acetaldehyde dehydrogenase / alcohol dehydrogenase: STU288_05120.
Oxaloacetate + Acetyl-CoA <=> Citrate. Citrate + CoA <=> Acetyl-CoA + H2O + Oxaloacetate (R00351, EC 2.3.3.1, 2.3.3.5). Catalysed by citrate synthase: gltA (STU288_10755); 2-methylcitrate synthase: STU288_12545.
Isocitrate <=> Oxalosuccinate. Isocitrate + NADP+ <=> Oxalosuccinate + NADPH + H+ (R01899, EC 1.1.1.42). Catalysed by isocitrate dehydrogenase: STU288_02525.
Oxalosuccinate <=> 2-Oxoglutarate. Oxalosuccinate <=> 2-Oxoglutarate + CO2 (R00268, EC 1.1.1.42). Catalysed by isocitrate dehydrogenase: STU288_02525.
2-Oxoglutarate <=> L-Glutamate. L-Glutamate + NADP+ + H2O <=> 2-Oxoglutarate + Ammonia + NADPH + H+ (R00248, EC 1.4.1.13, 1.4.1.3, 1.4.1.4). Catalysed by glutamate dehydrogenase (NAD(P)+): STU288_05340; glutamate dehydrogenase (NADP+): STU288_02820; glutamate synthase (NADPH) large chain: gltB (STU288_16860); glutamate synthase (NADPH) small chain: gltD (STU288_16865).
L-Lysine <=> D-Lysine (R00460, EC 5.1.1.10). Catalysed by amino-acid racemase: STU288_15240.
2-Oxoadipate <=> (R)-2-Hydroxyglutarate. 2-Oxoadipate + Oxygen <=> (R)-2-Hydroxyglutarate + CO2 (R13011, EC 1.13.11.93). Catalysed by 2-oxoadipate dioxygenase/decarboxylase: STU288_04465.
Glycine <=> L-Serine. 5,10-Methylenetetrahydrofolate + Glycine + H2O <=> Tetrahydrofolate + L-Serine (R00945, EC 2.1.2.1). Catalysed by glycine hydroxymethyltransferase: glyA (STU288_09135).
Hydroxypyruvate <=> D-Glycerate. D-Glycerate + NAD+ <=> Hydroxypyruvate + NADH + H+ (R01388, EC 1.1.1.81). Catalysed by glyoxylate/hydroxypyruvate/2-ketogluconate reductase: STU288_18420; glyoxylate/hydroxypyruvate reductase: ghrA (STU288_02005).
D-Glycerate <=> 2-Phospho-D-glycerate. D-Glycerate + ATP <=> 2-Phospho-D-glycerate + ADP (R08572, EC 2.7.1.165). Catalysed by glycerate 2-kinase: STU288_11745, STU288_14975, STU288_16440.
2-Phospho-D-glycerate <=> Phosphoenolpyruvate. 2-Phospho-D-glycerate <=> Phosphoenolpyruvate + H2O (R00658, EC 4.2.1.11). Catalysed by enolase 1/2/3: eno (STU288_14930).
5-Carboxy-2-pentenoyl-CoA <=> (3S)-3-Hydroxyadipyl-CoA. 5-Carboxy-2-pentenoyl-CoA + H2O <=> (3S)-3-Hydroxyadipyl-CoA (R06942, EC 4.2.1.17). Catalysed by 3-hydroxyacyl-CoA dehydrogenase / enoyl-CoA hydratase / 3-hydroxybutyryl-CoA epimerase: fadJ; 3-hydroxyacyl-CoA dehydrogenase / enoyl-CoA hydratase / 3-hydroxybutyryl-CoA epimerase / enoyl-CoA isomerase: fadB.
(3S)-3-Hydroxyadipyl-CoA <=> 3-Oxoadipyl-CoA. (3S)-3-Hydroxyadipyl-CoA + NAD+ <=> 3-Oxoadipyl-CoA + NADH + H+ (R06941, EC 1.1.1.35). Catalysed by 3-hydroxyacyl-CoA dehydrogenase / enoyl-CoA hydratase / 3-hydroxybutyryl-CoA epimerase: fadJ; 3-hydroxyacyl-CoA dehydrogenase / enoyl-CoA hydratase / 3-hydroxybutyryl-CoA epimerase / enoyl-CoA isomerase: fadB.
3-Oxoadipyl-CoA <=> Succinyl-CoA. Succinyl-CoA + Acetyl-CoA <=> CoA + 3-Oxoadipyl-CoA (R00829, EC 2.3.1.16). Catalysed by acetyl-CoA acyltransferase: fadI, fadA.
Acetate <=> Acetyl-CoA. ATP + Acetate + CoA <=> AMP + Diphosphate + Acetyl-CoA (R00235, EC 6.2.1.1). Catalysed by acetyl-CoA synthetase: STU288_21465.
10-Formyltetrahydrofolate <=> 5,10-Methenyltetrahydrofolate. 5,10-Methenyltetrahydrofolate + H2O <=> 10-Formyltetrahydrofolate + H+ (R01655, EC 3.5.4.9). Catalysed by methylenetetrahydrofolate dehydrogenase (NADP+) / methenyltetrahydrofolate cyclohydrolase: STU288_11660.
5,10-Methenyltetrahydrofolate <=> 5,10-Methylenetetrahydrofolate. 5,10-Methylenetetrahydrofolate + NADP+ <=> 5,10-Methenyltetrahydrofolate + NADPH (R01220, EC 1.5.1.5). Catalysed by methylenetetrahydrofolate dehydrogenase (NADP+) / methenyltetrahydrofolate cyclohydrolase: STU288_11660.
5,10-Methylenetetrahydrofolate <=> 5-Methyltetrahydrofolate. 5-Methyltetrahydrofolate + NAD+ <=> 5,10-Methylenetetrahydrofolate + NADH + H+ (R07168, EC 1.5.1.54). Catalysed by methylenetetrahydrofolate reductase (NADH): metF (STU288_20685).
(2R)-3-Sulfolactate <=> 3-Sulfopyruvate. (2R)-3-Sulfolactate + NAD+ <=> 3-Sulfopyruvate + NADH + H+ (R07136, EC 1.1.1.37). Catalysed by malate dehydrogenase: STU288_17015.
D-Galactonate <=> 2-Dehydro-3-deoxy-D-galactonate. D-Galactonate <=> 2-Dehydro-3-deoxy-D-galactonate + H2O (R03033, EC 4.2.1.6). Catalysed by galactonate dehydratase: STU288_07740, STU288_19350.
L-Aspartate <=> 4-Phospho-L-aspartate. ATP + L-Aspartate <=> ADP + 4-Phospho-L-aspartate (R00480, EC 2.7.2.4). Catalysed by aspartate kinase: STU288_21195; bifunctional aspartokinase / homoserine dehydrogenase 1: thrA (STU288_00005); bifunctional aspartokinase / homoserine dehydrogenase 2: metL (STU288_20660).
4-Phospho-L-aspartate <=> L-Aspartate 4-semialdehyde. L-Aspartate 4-semialdehyde + Orthophosphate + NADP+ <=> 4-Phospho-L-aspartate + NADPH + H+ (R02291, EC 1.2.1.11). Catalysed by aspartate-semialdehyde dehydrogenase: STU288_17885.
3-Oxopropanoate <=> Acetyl-CoA. 3-Oxopropanoate + CoA + NAD+ <=> Acetyl-CoA + CO2 + NADH + H+ (R00705, EC 1.2.1.18, 1.2.1.27). Catalysed by malonate-semialdehyde dehydrogenase (acetylating) / methylmalonate-semialdehyde dehydrogenase: STU288_22180.
3-Oxopropanoate <=> Acetyl-CoA. 3-Oxopropanoate + CoA + NADP+ <=> Acetyl-CoA + CO2 + NADPH + H+ (R00706, EC 1.2.1.18). Catalysed by malonate-semialdehyde dehydrogenase (acetylating) / methylmalonate-semialdehyde dehydrogenase: STU288_22180.
Oxaloacetate <=> Phosphoenolpyruvate. ATP + Oxaloacetate <=> ADP + Phosphoenolpyruvate + CO2 (R00341, EC 4.1.1.49). Catalysed by phosphoenolpyruvate carboxykinase (ATP): STU288_17700.
(S)-Malate <=> Pyruvate + CO2. (S)-Malate + NADP+ <=> Pyruvate + CO2 + NADPH + H+ (R00216, EC 1.1.1.40). Catalysed by malate dehydrogenase (oxaloacetate-decarboxylating)(NADP+): STU288_08725.
Acetaldehyde <=> Acetate. Acetaldehyde + NADP+ + H2O <=> Acetate + NADPH + H+ (R00711, EC 1.2.1.-). Catalysed by aldehyde dehydrogenase: STU288_18590.
Ethylene glycol <=> Glycolaldehyde. Ethylene glycol + NAD+ <=> Glycolaldehyde + NADH + H+ (R01781, EC 1.1.1.77). Catalysed by lactaldehyde reductase: STU288_15040.
Glycolate <=> Glyoxylate. Glycolate + NADP+ <=> Glyoxylate + NADPH + H+ (R00465, EC 1.1.1.79). Catalysed by glyoxylate/hydroxypyruvate/2-ketogluconate reductase: STU288_18420; glyoxylate/hydroxypyruvate reductase: ghrA.
(S)-Malate <=> Glyoxylate. (S)-Malate + CoA <=> Acetyl-CoA + H2O + Glyoxylate (R00472, EC 2.3.3.9). Catalysed by malate synthase: STU288_21000.
Pyruvate <=> Phosphoenolpyruvate. ATP + Pyruvate <=> ADP + Phosphoenolpyruvate (R00200, EC 2.7.1.40). Catalysed by pyruvate kinase: STU288_03210, STU288_05840.
Phosphonoacetaldehyde <=> Acetaldehyde. Phosphonoacetaldehyde + H2O <=> Acetaldehyde + Orthophosphate (R00747, EC 3.11.1.1). Catalysed by phosphonoacetaldehyde hydrolase: STU288_12220.
Pyruvate <=> Acetyl-CoA. Pyruvate + CoA + NAD+ <=> Acetyl-CoA + CO2 + NADH + H+ (R00209, EC 1.2.1.104). Catalysed by pyruvate dehydrogenase E1 component: aceE (STU288_00770); dihydrolipoyl dehydrogenase: STU288_00780; pyruvate dehydrogenase E2 component (dihydrolipoyllysine-residue acetyltransferase): aceF (STU288_00775).
Pyruvate <=> Acetyl-CoA. Acetyl-CoA + Formate <=> CoA + Pyruvate (R00212, EC 2.3.1.54). Catalysed by formate C-acetyltransferase: STU288_09740, STU288_16415.
Pyruvate + Succinate semialdehyde <=> 2,4-Dihydroxyhept-2-enedioate. Succinate semialdehyde + Pyruvate <=> 2,4-Dihydroxyhept-2-enedioate (R01647, EC 4.1.2.52). Catalysed by 4-hydroxy-2-oxoheptanedioate aldolase: STU288_01860.
Succinate semialdehyde <=> Succinate. Succinate semialdehyde + NAD+ + H2O <=> Succinate + NADH + H+ (R00713, EC 1.2.1.16, 1.2.1.24). Catalysed by succinate-semialdehyde dehydrogenase / glutarate-semialdehyde dehydrogenase: gabD, STU288_22670; succinate-semialdehyde dehydrogenase: STU288_03940.
Succinate semialdehyde <=> Succinate. Succinate semialdehyde + NADP+ + H2O <=> Succinate + NADPH + H+ (R00714, EC 1.2.1.16, 1.2.1.79). Catalysed by succinate-semialdehyde dehydrogenase / glutarate-semialdehyde dehydrogenase: gabD, STU288_22670; succinate-semialdehyde dehydrogenase: STU288_03940.
L-Glutamate <=> L-Glutamine. 2 L-Glutamate + NADP+ <=> L-Glutamine + 2-Oxoglutarate + NADPH + H+ (R00114, EC 1.4.1.13). Catalysed by glutamate synthase (NADPH) large chain: gltB; glutamate synthase (NADPH) small chain: gltD.
L-Glutamate <=> 2-Oxoglutarate. L-Glutamate + NAD+ + H2O <=> 2-Oxoglutarate + Ammonia + NADH + H+ (R00243, EC 1.4.1.3). Catalysed by glutamate dehydrogenase (NAD(P)+): STU288_05340.
